AGORA2 Streptococcus agalactiae CCUG 49100: Histidine metabolism
Organism: Streptococcus agalactiae CCUG 49100
13 reactions and 6 genes.

1. ATP phosphoribosyltransferase (ATPPRT), EC 2.4.2.17
   ATP + 5-Phospho-alpha-D-ribose 1-diphosphate => Diphosphate + 1-(5-Phosphoribosyl)-ATP  (cytosol)

2. phosphoribosyl-ATP pyrophosphatase (PRATPP), EC 3.6.1.31
   H2O + 1-(5-Phosphoribosyl)-ATP => H+ + Diphosphate + 1-(5-Phosphoribosyl)-AMP  (cytosol)

3. phosphoribosyl-AMP cyclohydrolase (PRAMPC), EC 3.5.4.19
   H2O + 1-(5-Phosphoribosyl)-AMP => 1-(5-Phosphoribosyl)-5-[(5-phosphoribosylamino)methylideneamino]imidazole-4-carboxamide  (cytosol)

4. 1-(5-phosphoribosyl)-5-[(5-phosphoribosylamino)methylideneamino)imidazole-4-carboxamide isomerase (PRMICI), EC 5.3.1.16
   1-(5-Phosphoribosyl)-5-[(5-phosphoribosylamino)methylideneamino]imidazole-4-carboxamide <=> 5-[(5-phospho-1-deoxyribulos-1-ylamino)methylideneamino]-1-(5-phosphoribosyl)imidazole-4-carboxamide  (cytosol)

5. Imidazole-glycerol-3-phosphate synthase (IG3PS), EC 2.4.2.-
   L-glutamine + 5-[(5-phospho-1-deoxyribulos-1-ylamino)methylideneamino]-1-(5-phosphoribosyl)imidazole-4-carboxamide => 5-Amino-1-(5-Phospho-D-ribosyl)imidazole-4-carboxamide + D-erythro-1-(Imidazol-4-yl)glycerol 3-phosphate + L-glutamate + H+  (cytosol)

6. imidazoleglycerol-phosphate dehydratase (IGPDH), EC 4.2.1.19
   D-erythro-1-(Imidazol-4-yl)glycerol 3-phosphate => H2O + 3-(Imidazol-4-yl)-2-oxopropyl phosphate  (cytosol)

7. Histidinol-phosphate aminotransferase (EC 2.6.1.9) (HSTPTr)
   2-Oxoglutarate + L-Histidinol phosphate <=> L-glutamate + 3-(Imidazol-4-yl)-2-oxopropyl phosphate  (cytosol)

8. formimidoylglutamase (FGLU), EC 3.5.3.8
   N-Formimidoyl-L-glutamate + H2O + H+ => Formamide + L-glutamate  (cytosol)
   Genes: SAG0080_RS120525

9. histidinol-phosphatase (HISTP), EC 3.1.3.15
   H2O + L-Histidinol phosphate => L-Histidinol + phosphate  (cytosol)
   Genes: 1105271.3.63_11.peg

10. histidinol dehydrogenase (HISTD), EC 1.1.1.23
   H2O + L-Histidinol + 2 NAD+ => 3 H+ + L-histidine + 2 NADH  (cytosol)

11. Histidine Decarboxylase (HISDC), EC 4.1.1.22, 4.1.1.28
   H+ + L-histidine => CO2 + Histamine  (cytosol)
   Genes: WP_000019267.1 or SAG0080_RS112010

12. Imidazole Acetaldeyde Dehydrogenase (IMACTD), EC 1.2.1.3
   H2O + imidazole-4-acetaldehyde + NAD+ => 2 H+ + imidazol-4-ylacetate + NADH  (cytosol)
   Genes: WP_000323650.1

13. N-Formyl-L-aspartate amidohydrolase (NFASPAH)
   H2O + N-Formyl-L-aspartate <=> L-aspartate + Formate  (cytosol)
   Genes: SAG0080_RS117770